modelSCE_BGL (edkerk/pcSecYeastSpecies): Reactions with no subsystem (part 30 of 132)
Organism: Saccharomyces cerevisiae S288C
21256 reactions and 874 genes.

5572. YDL093W M8 GLNG Golgi N linked glycosylation I sec Och1p complex (YDL093W_GLNG_Golgi_N_linked_glycosylation_I_sec_Och1p_complex)
   4 GDP-alpha-D-mannose + YDL093W_M8 => 4 GDP + YDL093W_M8_GNG_G1  (Golgi)

5573. YDL093W M8 GLNG Golgi N linked glycosylation II sec MPOLI complex (YDL093W_GLNG_Golgi_N_linked_glycosylation_II_sec_MPOLI_complex)
   36 GDP-alpha-D-mannose + YDL093W_M8_GNG_G1 => 36 GDP + YDL093W_M8_GNG_G2  (Golgi)

5574. YDL093W M8 GLNG Golgi N linked glycosylation III sec MPoLII complex (YDL093W_GLNG_Golgi_N_linked_glycosylation_III_sec_MPoLII_complex)
   120 GDP-alpha-D-mannose + YDL093W_M8_GNG_G2 => 120 GDP + YDL093W_M8_GNG_G3  (Golgi)

5575. YDL093W M8 GLNG Golgi N linked glycosylation II sec Mnn1p Mnn2p Mnn5p complex (YDL093W_GLNG_Golgi_N_linked_glycosylation_II_sec_Mnn1p_Mnn2p_Mnn5p_complex)
   4 GDP-alpha-D-mannose + YDL093W_M8_GNG_G3 => 4 GDP + YDL093W_M8_GNG_G4  (Golgi)

5576. YDL093W_M8_GNG_G4 Mature (YDL093W_Mature)
   YDL093W_M8_GNG_G4 => YDL093W_M8_GNG_G4_mature  (Golgi)

5577. YDL095W_degradation_misfolding_c
   YDL095W_misfolding => YDL095W_subunit  (cytoplasm)

5578. r_YDL095W_subunit_degradation
   1062 H2O + 1062 ATP + YDL095W_subunit => 1062 H+ + 1062 phosphate + 45 L-glutamate + 23 L-methionine + 56 L-alanine + 25 L-glutamine + 1062 ADP + 36 L-aspartate + 51 L-glycine + 27 L-arginine + 30 L-asparagine + 68 L-serine + 9 L-cysteine + 25 L-histidine + 43 L-isoleucine + 36 L-proline + 43 L-threonine + 20 L-tryptophan + 40 L-tyrosine + 84 L-leucine + 44 L-lysine + 52 L-phenylalanine + 61 L-valine  (cytoplasm)

5579. YDL095W M8 GLNG Golgi N linked glycosylation I sec Och1p complex (YDL095W_GLNG_Golgi_N_linked_glycosylation_I_sec_Och1p_complex)
   3 GDP-alpha-D-mannose + YDL095W_M8 => 3 GDP + YDL095W_M8_GNG_G1  (Golgi)

5580. YDL095W M8 GLNG Golgi N linked glycosylation II sec MPOLI complex (YDL095W_GLNG_Golgi_N_linked_glycosylation_II_sec_MPOLI_complex)
   27 GDP-alpha-D-mannose + YDL095W_M8_GNG_G1 => 27 GDP + YDL095W_M8_GNG_G2  (Golgi)

5581. YDL095W M8 GLNG Golgi N linked glycosylation III sec MPoLII complex (YDL095W_GLNG_Golgi_N_linked_glycosylation_III_sec_MPoLII_complex)
   90 GDP-alpha-D-mannose + YDL095W_M8_GNG_G2 => 90 GDP + YDL095W_M8_GNG_G3  (Golgi)

5582. YDL095W M8 GLNG Golgi N linked glycosylation II sec Mnn1p Mnn2p Mnn5p complex (YDL095W_GLNG_Golgi_N_linked_glycosylation_II_sec_Mnn1p_Mnn2p_Mnn5p_complex)
   3 GDP-alpha-D-mannose + YDL095W_M8_GNG_G3 => 3 GDP + YDL095W_M8_GNG_G4  (Golgi)

5583. YDL095W_M8_GNG_G4 Mature (YDL095W_Mature)
   YDL095W_M8_GNG_G4 => YDL095W_M8_GNG_G4_mature  (Golgi)

5584. YDL120W folding into m (YDL120W_folding_m)
   YDL120W_peptide => YDL120W_folding  (mitochondrion)

5585. YDL120W Misfolding (YDL120W_misfold_m)
   YDL120W_folding => YDL120W_misfolding  (mitochondrion)

5586. YDL120W Misfolding (YDL120W_degradation_misfolding_m)
   YDL120W_misfolding => YDL120W_subunit  (mitochondrion)

5587. YDL131W folding into m (YDL131W_folding_m)
   YDL131W_peptide => YDL131W_folding  (mitochondrion)

5588. YDL131W Misfolding (YDL131W_misfold_m)
   YDL131W_folding => YDL131W_misfolding  (mitochondrion)

5589. YDL131W Misfolding (YDL131W_degradation_misfolding_m)
   YDL131W_misfolding => YDL131W_subunit  (mitochondrion)

5590. YDL142C folding into m (YDL142C_folding_m)
   YDL142C_peptide => YDL142C_folding  (mitochondrion)

5591. YDL142C Misfolding (YDL142C_misfold_m)
   YDL142C_folding => YDL142C_misfolding  (mitochondrion)

5592. YDL142C Misfolding (YDL142C_degradation_misfolding_m)
   YDL142C_misfolding => YDL142C_subunit  (mitochondrion)

5593. YDL171C folding into m (YDL171C_folding_m)
   YDL171C_peptide => YDL171C_folding  (mitochondrion)

5594. YDL171C Misfolding (YDL171C_misfold_m)
   YDL171C_folding => YDL171C_misfolding  (mitochondrion)

5595. YDL171C Misfolding (YDL171C_degradation_misfolding_m)
   YDL171C_misfolding => YDL171C_subunit  (mitochondrion)

5596. YDL174C folding into m (YDL174C_folding_m)
   YDL174C_peptide => YDL174C_folding  (mitochondrion)

5597. YDL174C Misfolding (YDL174C_misfold_m)
   YDL174C_folding => YDL174C_misfolding  (mitochondrion)

5598. YDL174C Misfolding (YDL174C_degradation_misfolding_m)
   YDL174C_misfolding => YDL174C_subunit  (mitochondrion)

5599. YDL178W folding into m (YDL178W_folding_m)
   YDL178W_peptide => YDL178W_folding  (mitochondrion)

5600. YDL178W Misfolding (YDL178W_misfold_m)
   YDL178W_folding => YDL178W_misfolding  (mitochondrion)

5601. YDL178W Misfolding (YDL178W_degradation_misfolding_m)
   YDL178W_misfolding => YDL178W_subunit  (mitochondrion)

5602. YDL198C folding into m (YDL198C_folding_m)
   YDL198C_peptide => YDL198C_folding  (mitochondrion)

5603. YDL198C Misfolding (YDL198C_misfold_m)
   YDL198C_folding => YDL198C_misfolding  (mitochondrion)

5604. YDL198C Misfolding (YDL198C_degradation_misfolding_m)
   YDL198C_misfolding => YDL198C_subunit  (mitochondrion)

5605. YDL205C folding into n (YDL205C_folding_n)
   YDL205C_peptide => YDL205C_folding  (nucleus)

5606. YDL205C Misfolding (YDL205C_misfold_n)
   YDL205C_folding => YDL205C_misfolding  (nucleus)

5607. YDL205C Misfolding (YDL205C_degradation_misfolding_n)
   YDL205C_misfolding => YDL205C_subunit  (nucleus)

5608. YDL210W ERAD misfold sec Kar2p complex (YDL210W_misfold_ERAD_sec_Kar2p_complex)
   14 H2O + 14 ATP + YDL210W => 14 H+ + 14 phosphate + 14 ADP + YDL210W_misf  (endoplasmic reticulum)

5609. YDL210W_ERAD2B
   YDL210W_misf => YDL210W_misf_G1  (endoplasmic reticulum)

5610. YDL210W_ER no real function3 (YDL210W_ERAD3B)
   YDL210W_misf_G1 => YDL210W_misf_G2  (endoplasmic reticulum)

5611. YDL210W_ER no real function4 (YDL210W_ERAD4B)
   YDL210W_misf_G2 => YDL210W_misf_G3  (endoplasmic reticulum)

5612. YDL210W_GPImisfoldII (YDL210W_ERAD5B)
   YDL210W_misf_G3 => YDL210W_misf_G4  (endoplasmic reticulum)

5613. YDL210W_Survaliancecplx formation of misfoled protein_Yos9p_Hrd3p_Hrd1p_Usa1p_Der1p (YDL210W_ERADL_sec_Cue1p_Ubc6p_Ubc7p_Yos9p_Hrd1p_Hrd3p_Der1p_Usa1p_complex)
   YDL210W_misf_G4 => YDL210W_misf_G5  (endoplasmic reticulum)

5614. YDL210W_cycle_accumulation
   YDL210W_misf => YDL210W_misf2  (endoplasmic reticulum)

5615. YDL210W cycle accumulation sec acc kar2p complex (YDL210W_cycle_accumulation_sec_acc_Kar2p_complex)
   140 H2O + 140 ATP + YDL210W_misf2 => 140 H+ + 140 phosphate + 140 ADP + YDL210W_misfolding_acc  (endoplasmic reticulum)

5616. YDL210W ERAD sec Dsk2p Rad23p Uba1p complex (YDL210W_ERAD7C_sec_Dsk2p_Rad23p_Uba1p_complex)
   YDL210W_misf_G6 => YDL210W_misfolding  (cytoplasm)

5617. YDL210W_degradation_misfolding_c
   YDL210W_misfolding => YDL210W_subunit  (cytoplasm)

5618. r_YDL210W_subunit_degradation
   742 H2O + 742 ATP + YDL210W_subunit => 742 H+ + 742 phosphate + 16 L-glutamate + 15 L-methionine + 58 L-alanine + 18 L-glutamine + 742 ADP + 25 L-aspartate + 54 L-glycine + 12 L-arginine + 19 L-asparagine + 48 L-serine + 14 L-cysteine + 5 L-histidine + 59 L-isoleucine + 18 L-proline + 26 L-threonine + 14 L-tryptophan + 24 L-tyrosine + 53 L-leucine + 27 L-lysine + 32 L-phenylalanine + 35 L-valine  (cytoplasm)

5619. YDL210W_COPII_TransM_ERGL1B_sec_Sec12p_Sar1p_Sec23p_Sec24p_Bet1p_Bos1p_complex Pre budding complex forming for soluble proteins (YDL210W_COPII_TransM_ERGL1B_sec_Sec12p_Sar1p_Sec23p_Sec24p_Bet1p_Bos1p_complex)
   H2O + GTP + YDL210W => H+ + phosphate + GDP + YDL210W_COP_coated  (endoplasmic reticulum)

5620. YDL210W Mature (YDL210W_Mature)
   YDL210W => YDL210W_mature  (Golgi)

5621. YDL215C folding into m (YDL215C_folding_m)
   YDL215C_peptide => YDL215C_folding  (mitochondrion)

5622. YDL215C Misfolding (YDL215C_misfold_m)
   YDL215C_folding => YDL215C_misfolding  (mitochondrion)

5623. YDL215C Misfolding (YDL215C_degradation_misfolding_m)
   YDL215C_misfolding => YDL215C_subunit  (mitochondrion)

5624. YDL236W folding into n (YDL236W_folding_n)
   YDL236W_peptide => YDL236W_folding  (nucleus)

5625. YDL236W Misfolding (YDL236W_misfold_n)
   YDL236W_folding => YDL236W_misfolding  (nucleus)

5626. YDL236W Misfolding (YDL236W_degradation_misfolding_n)
   YDL236W_misfolding => YDL236W_subunit  (nucleus)

5627. YDL245C ERAD misfold sec Kar2p complex (YDL245C_misfold_ERAD_sec_Kar2p_complex)
   14 H2O + 14 ATP + YDL245C => 14 H+ + 14 phosphate + 14 ADP + YDL245C_misf  (endoplasmic reticulum)

5628. YDL245C_ERAD2B
   YDL245C_misf => YDL245C_misf_G1  (endoplasmic reticulum)

5629. YDL245C_ER no real function3 (YDL245C_ERAD3B)
   YDL245C_misf_G1 => YDL245C_misf_G2  (endoplasmic reticulum)

5630. YDL245C_ER no real function4 (YDL245C_ERAD4B)
   YDL245C_misf_G2 => YDL245C_misf_G3  (endoplasmic reticulum)

5631. YDL245C_GPImisfoldII (YDL245C_ERAD5B)
   YDL245C_misf_G3 => YDL245C_misf_G4  (endoplasmic reticulum)

5632. YDL245C_Survaliancecplx formation of misfoled protein_Yos9p_Hrd3p_Hrd1p_Usa1p_Der1p (YDL245C_ERADL_sec_Cue1p_Ubc6p_Ubc7p_Yos9p_Hrd1p_Hrd3p_Der1p_Usa1p_complex)
   YDL245C_misf_G4 => YDL245C_misf_G5  (endoplasmic reticulum)

5633. YDL245C_cycle_accumulation
   YDL245C_misf => YDL245C_misf2  (endoplasmic reticulum)

5634. YDL245C cycle accumulation sec acc kar2p complex (YDL245C_cycle_accumulation_sec_acc_Kar2p_complex)
   140 H2O + 140 ATP + YDL245C_misf2 => 140 H+ + 140 phosphate + 140 ADP + YDL245C_misfolding_acc  (endoplasmic reticulum)

5635. YDL245C ERAD sec Dsk2p Rad23p Uba1p complex (YDL245C_ERAD7C_sec_Dsk2p_Rad23p_Uba1p_complex)
   YDL245C_misf_G6 => YDL245C_misfolding  (cytoplasm)

5636. YDL245C_degradation_misfolding_c
   YDL245C_misfolding => YDL245C_subunit  (cytoplasm)

5637. r_YDL245C_subunit_degradation
   737 H2O + 737 ATP + YDL245C_subunit => 737 H+ + 737 phosphate + 28 L-glutamate + 17 L-methionine + 39 L-alanine + 14 L-glutamine + 737 ADP + 14 L-aspartate + 52 L-glycine + 17 L-arginine + 19 L-asparagine + 46 L-serine + 14 L-cysteine + 6 L-histidine + 43 L-isoleucine + 24 L-proline + 26 L-threonine + 13 L-tryptophan + 26 L-tyrosine + 52 L-leucine + 30 L-lysine + 42 L-phenylalanine + 46 L-valine  (cytoplasm)

5638. YDL245C_COPII_TransM_ERGL1B_sec_Sec12p_Sar1p_Sec23p_Sec24p_Bet1p_Bos1p_complex Pre budding complex forming for soluble proteins (YDL245C_COPII_TransM_ERGL1B_sec_Sec12p_Sar1p_Sec23p_Sec24p_Bet1p_Bos1p_complex)
   H2O + GTP + YDL245C => H+ + phosphate + GDP + YDL245C_COP_coated  (endoplasmic reticulum)

5639. YDL245C Mature (YDL245C_Mature)
   YDL245C => YDL245C_mature  (Golgi)

5640. YDL247W ERAD misfold sec Kar2p complex (YDL247W_misfold_ERAD_sec_Kar2p_complex)
   15 H2O + 15 ATP + YDL247W => 15 H+ + 15 phosphate + 15 ADP + YDL247W_misf  (endoplasmic reticulum)

5641. YDL247W_ERAD2B
   YDL247W_misf => YDL247W_misf_G1  (endoplasmic reticulum)

5642. YDL247W_ER no real function3 (YDL247W_ERAD3B)
   YDL247W_misf_G1 => YDL247W_misf_G2  (endoplasmic reticulum)

5643. YDL247W_ER no real function4 (YDL247W_ERAD4B)
   YDL247W_misf_G2 => YDL247W_misf_G3  (endoplasmic reticulum)

5644. YDL247W_GPImisfoldII (YDL247W_ERAD5B)
   YDL247W_misf_G3 => YDL247W_misf_G4  (endoplasmic reticulum)

5645. YDL247W_Survaliancecplx formation of misfoled protein_Yos9p_Hrd3p_Hrd1p_Usa1p_Der1p (YDL247W_ERADL_sec_Cue1p_Ubc6p_Ubc7p_Yos9p_Hrd1p_Hrd3p_Der1p_Usa1p_complex)
   YDL247W_misf_G4 => YDL247W_misf_G5  (endoplasmic reticulum)

5646. YDL247W_cycle_accumulation
   YDL247W_misf => YDL247W_misf2  (endoplasmic reticulum)

5647. YDL247W cycle accumulation sec acc kar2p complex (YDL247W_cycle_accumulation_sec_acc_Kar2p_complex)
   150 H2O + 150 ATP + YDL247W_misf2 => 150 H+ + 150 phosphate + 150 ADP + YDL247W_misfolding_acc  (endoplasmic reticulum)

5648. YDL247W ERAD sec Dsk2p Rad23p Uba1p complex (YDL247W_ERAD7C_sec_Dsk2p_Rad23p_Uba1p_complex)
   YDL247W_misf_G6 => YDL247W_misfolding  (cytoplasm)

5649. YDL247W_degradation_misfolding_c
   YDL247W_misfolding => YDL247W_subunit  (cytoplasm)

5650. r_YDL247W_subunit_degradation
   791 H2O + 791 ATP + YDL247W_subunit => 791 H+ + 791 phosphate + 30 L-glutamate + 13 L-methionine + 44 L-alanine + 15 L-glutamine + 791 ADP + 22 L-aspartate + 43 L-glycine + 24 L-arginine + 20 L-asparagine + 52 L-serine + 18 L-cysteine + 5 L-histidine + 42 L-isoleucine + 23 L-proline + 42 L-threonine + 16 L-tryptophan + 24 L-tyrosine + 66 L-leucine + 40 L-lysine + 38 L-phenylalanine + 33 L-valine  (cytoplasm)

5651. YDL247W_COPII_TransM_ERGL1B_sec_Sec12p_Sar1p_Sec23p_Sec24p_Bet1p_Bos1p_complex Pre budding complex forming for soluble proteins (YDL247W_COPII_TransM_ERGL1B_sec_Sec12p_Sar1p_Sec23p_Sec24p_Bet1p_Bos1p_complex)
   H2O + GTP + YDL247W => H+ + phosphate + GDP + YDL247W_COP_coated  (endoplasmic reticulum)

5652. YDL247W Mature (YDL247W_Mature)
   YDL247W => YDL247W_mature  (Golgi)

5653. YDR009W folding into n (YDR009W_folding_n)
   YDR009W_peptide => YDR009W_folding  (nucleus)

5654. YDR009W Misfolding (YDR009W_misfold_n)
   YDR009W_folding => YDR009W_misfolding  (nucleus)

5655. YDR009W Misfolding (YDR009W_degradation_misfolding_n)
   YDR009W_misfolding => YDR009W_subunit  (nucleus)

5656. YDR019C folding into m (YDR019C_folding_m)
   YDR019C_peptide => YDR019C_folding  (mitochondrion)

5657. YDR019C Misfolding (YDR019C_misfold_m)
   YDR019C_folding => YDR019C_misfolding  (mitochondrion)

5658. YDR019C Misfolding (YDR019C_degradation_misfolding_m)
   YDR019C_misfolding => YDR019C_subunit  (mitochondrion)

5659. YDR035W folding into n (YDR035W_folding_n)
   YDR035W_peptide => YDR035W_folding  (nucleus)

5660. YDR035W Misfolding (YDR035W_misfold_n)
   YDR035W_folding => YDR035W_misfolding  (nucleus)

5661. YDR035W Misfolding (YDR035W_degradation_misfolding_n)
   YDR035W_misfolding => YDR035W_subunit  (nucleus)

5662. YDR036C folding into m (YDR036C_folding_m)
   YDR036C_peptide => YDR036C_folding  (mitochondrion)

5663. YDR036C Misfolding (YDR036C_misfold_m)
   YDR036C_folding => YDR036C_misfolding  (mitochondrion)

5664. YDR036C Misfolding (YDR036C_degradation_misfolding_m)
   YDR036C_misfolding => YDR036C_subunit  (mitochondrion)

5665. YDR038C ERAD misfold sec Kar2p complex (YDR038C_misfold_ERAD_sec_Kar2p_complex)
   27 H2O + 27 ATP + YDR038C => 27 H+ + 27 phosphate + 27 ADP + YDR038C_misf  (endoplasmic reticulum)

5666. YDR038C_ERAD2B
   YDR038C_misf => YDR038C_misf_G1  (endoplasmic reticulum)

5667. YDR038C_ER no real function3 (YDR038C_ERAD3B)
   YDR038C_misf_G1 => YDR038C_misf_G2  (endoplasmic reticulum)

5668. YDR038C_ER no real function4 (YDR038C_ERAD4B)
   YDR038C_misf_G2 => YDR038C_misf_G3  (endoplasmic reticulum)

5669. YDR038C_GPImisfoldII (YDR038C_ERAD5B)
   YDR038C_misf_G3 => YDR038C_misf_G4  (endoplasmic reticulum)

5670. YDR038C_Survaliancecplx formation of misfoled protein_Yos9p_Hrd3p_Hrd1p_Usa1p_Der1p (YDR038C_ERADL_sec_Cue1p_Ubc6p_Ubc7p_Yos9p_Hrd1p_Hrd3p_Der1p_Usa1p_complex)
   YDR038C_misf_G4 => YDR038C_misf_G5  (endoplasmic reticulum)

5671. YDR038C_cycle_accumulation
   YDR038C_misf => YDR038C_misf2  (endoplasmic reticulum)

5672. YDR038C cycle accumulation sec acc kar2p complex (YDR038C_cycle_accumulation_sec_acc_Kar2p_complex)
   270 H2O + 270 ATP + YDR038C_misf2 => 270 H+ + 270 phosphate + 270 ADP + YDR038C_misfolding_acc  (endoplasmic reticulum)

5673. YDR038C ERAD sec Dsk2p Rad23p Uba1p complex (YDR038C_ERAD7C_sec_Dsk2p_Rad23p_Uba1p_complex)
   YDR038C_misf_G6 => YDR038C_misfolding  (cytoplasm)

5674. YDR038C_degradation_misfolding_c
   YDR038C_misfolding => YDR038C_subunit  (cytoplasm)

5675. r_YDR038C_subunit_degradation
   1418 H2O + 1418 ATP + YDR038C_subunit => 1418 H+ + 1418 phosphate + 61 L-glutamate + 30 L-methionine + 80 L-alanine + 28 L-glutamine + 1418 ADP + 70 L-aspartate + 72 L-glycine + 41 L-arginine + 60 L-asparagine + 94 L-serine + 16 L-cysteine + 20 L-histidine + 81 L-isoleucine + 37 L-proline + 69 L-threonine + 16 L-tryptophan + 25 L-tyrosine + 90 L-leucine + 63 L-lysine + 52 L-phenylalanine + 87 L-valine  (cytoplasm)

5676. YDR038C_COPII_TransM_ERGL1B_sec_Sec12p_Sar1p_Sec23p_Sec24p_Bet1p_Bos1p_complex Pre budding complex forming for soluble proteins (YDR038C_COPII_TransM_ERGL1B_sec_Sec12p_Sar1p_Sec23p_Sec24p_Bet1p_Bos1p_complex)
   H2O + GTP + YDR038C => H+ + phosphate + GDP + YDR038C_COP_coated  (endoplasmic reticulum)

5677. YDR038C Mature (YDR038C_Mature)
   YDR038C => YDR038C_mature  (Golgi)

5678. YDR039C ERAD misfold sec Kar2p complex (YDR039C_misfold_ERAD_sec_Kar2p_complex)
   27 H2O + 27 ATP + YDR039C => 27 H+ + 27 phosphate + 27 ADP + YDR039C_misf  (endoplasmic reticulum)

5679. YDR039C_ERAD2B
   YDR039C_misf => YDR039C_misf_G1  (endoplasmic reticulum)

5680. YDR039C_ER no real function3 (YDR039C_ERAD3B)
   YDR039C_misf_G1 => YDR039C_misf_G2  (endoplasmic reticulum)

5681. YDR039C_ER no real function4 (YDR039C_ERAD4B)
   YDR039C_misf_G2 => YDR039C_misf_G3  (endoplasmic reticulum)

5682. YDR039C_GPImisfoldII (YDR039C_ERAD5B)
   YDR039C_misf_G3 => YDR039C_misf_G4  (endoplasmic reticulum)

5683. YDR039C_Survaliancecplx formation of misfoled protein_Yos9p_Hrd3p_Hrd1p_Usa1p_Der1p (YDR039C_ERADL_sec_Cue1p_Ubc6p_Ubc7p_Yos9p_Hrd1p_Hrd3p_Der1p_Usa1p_complex)
   YDR039C_misf_G4 => YDR039C_misf_G5  (endoplasmic reticulum)

5684. YDR039C_cycle_accumulation
   YDR039C_misf => YDR039C_misf2  (endoplasmic reticulum)

5685. YDR039C cycle accumulation sec acc kar2p complex (YDR039C_cycle_accumulation_sec_acc_Kar2p_complex)
   270 H2O + 270 ATP + YDR039C_misf2 => 270 H+ + 270 phosphate + 270 ADP + YDR039C_misfolding_acc  (endoplasmic reticulum)

5686. YDR039C ERAD sec Dsk2p Rad23p Uba1p complex (YDR039C_ERAD7C_sec_Dsk2p_Rad23p_Uba1p_complex)
   YDR039C_misf_G6 => YDR039C_misfolding  (cytoplasm)

5687. YDR039C_degradation_misfolding_c
   YDR039C_misfolding => YDR039C_subunit  (cytoplasm)

5688. r_YDR039C_subunit_degradation
   1418 H2O + 1418 ATP + YDR039C_subunit => 1418 H+ + 1418 phosphate + 61 L-glutamate + 30 L-methionine + 80 L-alanine + 28 L-glutamine + 1418 ADP + 70 L-aspartate + 73 L-glycine + 41 L-arginine + 61 L-asparagine + 90 L-serine + 16 L-cysteine + 20 L-histidine + 82 L-isoleucine + 38 L-proline + 70 L-threonine + 16 L-tryptophan + 25 L-tyrosine + 89 L-leucine + 63 L-lysine + 52 L-phenylalanine + 87 L-valine  (cytoplasm)

5689. YDR039C_COPII_TransM_ERGL1B_sec_Sec12p_Sar1p_Sec23p_Sec24p_Bet1p_Bos1p_complex Pre budding complex forming for soluble proteins (YDR039C_COPII_TransM_ERGL1B_sec_Sec12p_Sar1p_Sec23p_Sec24p_Bet1p_Bos1p_complex)
   H2O + GTP + YDR039C => H+ + phosphate + GDP + YDR039C_COP_coated  (endoplasmic reticulum)

5690. YDR039C Mature (YDR039C_Mature)
   YDR039C => YDR039C_mature  (Golgi)

5691. YDR040C ERAD misfold sec Kar2p complex (YDR040C_misfold_ERAD_sec_Kar2p_complex)
   27 H2O + 27 ATP + YDR040C => 27 H+ + 27 phosphate + 27 ADP + YDR040C_misf  (endoplasmic reticulum)

5692. YDR040C_ERAD2B
   YDR040C_misf => YDR040C_misf_G1  (endoplasmic reticulum)

5693. YDR040C_ER no real function3 (YDR040C_ERAD3B)
   YDR040C_misf_G1 => YDR040C_misf_G2  (endoplasmic reticulum)

5694. YDR040C_ER no real function4 (YDR040C_ERAD4B)
   YDR040C_misf_G2 => YDR040C_misf_G3  (endoplasmic reticulum)

5695. YDR040C_GPImisfoldII (YDR040C_ERAD5B)
   YDR040C_misf_G3 => YDR040C_misf_G4  (endoplasmic reticulum)

5696. YDR040C_Survaliancecplx formation of misfoled protein_Yos9p_Hrd3p_Hrd1p_Usa1p_Der1p (YDR040C_ERADL_sec_Cue1p_Ubc6p_Ubc7p_Yos9p_Hrd1p_Hrd3p_Der1p_Usa1p_complex)
   YDR040C_misf_G4 => YDR040C_misf_G5  (endoplasmic reticulum)

5697. YDR040C_cycle_accumulation
   YDR040C_misf => YDR040C_misf2  (endoplasmic reticulum)

5698. YDR040C cycle accumulation sec acc kar2p complex (YDR040C_cycle_accumulation_sec_acc_Kar2p_complex)
   270 H2O + 270 ATP + YDR040C_misf2 => 270 H+ + 270 phosphate + 270 ADP + YDR040C_misfolding_acc  (endoplasmic reticulum)

5699. YDR040C ERAD sec Dsk2p Rad23p Uba1p complex (YDR040C_ERAD7C_sec_Dsk2p_Rad23p_Uba1p_complex)
   YDR040C_misf_G6 => YDR040C_misfolding  (cytoplasm)

5700. YDR040C_degradation_misfolding_c
   YDR040C_misfolding => YDR040C_subunit  (cytoplasm)

5701. r_YDR040C_subunit_degradation
   1418 H2O + 1418 ATP + YDR040C_subunit => 1418 H+ + 1418 phosphate + 60 L-glutamate + 31 L-methionine + 79 L-alanine + 28 L-glutamine + 1418 ADP + 70 L-aspartate + 74 L-glycine + 39 L-arginine + 61 L-asparagine + 88 L-serine + 16 L-cysteine + 22 L-histidine + 83 L-isoleucine + 38 L-proline + 72 L-threonine + 16 L-tryptophan + 25 L-tyrosine + 89 L-leucine + 63 L-lysine + 53 L-phenylalanine + 85 L-valine  (cytoplasm)

5702. YDR040C_COPII_TransM_ERGL1B_sec_Sec12p_Sar1p_Sec23p_Sec24p_Bet1p_Bos1p_complex Pre budding complex forming for soluble proteins (YDR040C_COPII_TransM_ERGL1B_sec_Sec12p_Sar1p_Sec23p_Sec24p_Bet1p_Bos1p_complex)
   H2O + GTP + YDR040C => H+ + phosphate + GDP + YDR040C_COP_coated  (endoplasmic reticulum)

5703. YDR040C Mature (YDR040C_Mature)
   YDR040C => YDR040C_mature  (Golgi)

5704. YDR044W_DSB_PDI_BIP_NEFS_complex Formation of folding complex with Kar2ATP and disulfide bond formation (YDR044W_DSB_sec_BIP_NEFS_complex)
   8.225 H2O + 8.225 ATP + YDR044W => 8.225 H+ + 8.225 phosphate + 8.225 ADP + YDR044W_Kar2ATPcplx  (endoplasmic reticulum)

5705. YDR044W DSB ERAD sec Dsk2p Rad23p Uba1p complex (YDR044W_ERAD7C_sec_Dsk2p_Rad23p_Uba1p_complex)
   YDR044W_DSB_misf_G6 => YDR044W_misfolding  (cytoplasm)

5706. YDR044W_degradation_misfolding_c
   YDR044W_misfolding => YDR044W_subunit  (cytoplasm)

5707. r_YDR044W_subunit_degradation
   426 H2O + 426 ATP + YDR044W_subunit => 426 H+ + 426 phosphate + 21 L-glutamate + 9 L-methionine + 18 L-alanine + 16 L-glutamine + 426 ADP + 23 L-aspartate + 26 L-glycine + 21 L-arginine + 9 L-asparagine + 13 L-serine + 3 L-cysteine + 12 L-histidine + 14 L-isoleucine + 22 L-proline + 24 L-threonine + 8 L-tryptophan + 14 L-tyrosine + 25 L-leucine + 19 L-lysine + 15 L-phenylalanine + 17 L-valine  (cytoplasm)

5708. YDR044W_DSB Mature (YDR044W_Mature)
   YDR044W_DSB => YDR044W_DSB_mature  (Golgi)

5709. YDR046C ERAD misfold sec Kar2p complex (YDR046C_misfold_ERAD_sec_Kar2p_complex)
   15 H2O + 15 ATP + YDR046C => 15 H+ + 15 phosphate + 15 ADP + YDR046C_misf  (endoplasmic reticulum)

5710. YDR046C_ERAD2B
   YDR046C_misf => YDR046C_misf_G1  (endoplasmic reticulum)

5711. YDR046C_ER no real function3 (YDR046C_ERAD3B)
   YDR046C_misf_G1 => YDR046C_misf_G2  (endoplasmic reticulum)

5712. YDR046C_ER no real function4 (YDR046C_ERAD4B)
   YDR046C_misf_G2 => YDR046C_misf_G3  (endoplasmic reticulum)

5713. YDR046C_GPImisfoldII (YDR046C_ERAD5B)
   YDR046C_misf_G3 => YDR046C_misf_G4  (endoplasmic reticulum)

5714. YDR046C_Survaliancecplx formation of misfoled protein_Yos9p_Hrd3p_Hrd1p_Usa1p_Der1p (YDR046C_ERADL_sec_Cue1p_Ubc6p_Ubc7p_Yos9p_Hrd1p_Hrd3p_Der1p_Usa1p_complex)
   YDR046C_misf_G4 => YDR046C_misf_G5  (endoplasmic reticulum)

5715. YDR046C_cycle_accumulation
   YDR046C_misf => YDR046C_misf2  (endoplasmic reticulum)

5716. YDR046C cycle accumulation sec acc kar2p complex (YDR046C_cycle_accumulation_sec_acc_Kar2p_complex)
   150 H2O + 150 ATP + YDR046C_misf2 => 150 H+ + 150 phosphate + 150 ADP + YDR046C_misfolding_acc  (endoplasmic reticulum)

5717. YDR046C ERAD sec Dsk2p Rad23p Uba1p complex (YDR046C_ERAD7C_sec_Dsk2p_Rad23p_Uba1p_complex)
   YDR046C_misf_G6 => YDR046C_misfolding  (cytoplasm)

5718. YDR046C_degradation_misfolding_c
   YDR046C_misfolding => YDR046C_subunit  (cytoplasm)

5719. r_YDR046C_subunit_degradation
   785 H2O + 785 ATP + YDR046C_subunit => 785 H+ + 785 phosphate + 29 L-glutamate + 22 L-methionine + 45 L-alanine + 13 L-glutamine + 785 ADP + 20 L-aspartate + 48 L-glycine + 25 L-arginine + 29 L-asparagine + 53 L-serine + 9 L-cysteine + 11 L-histidine + 44 L-isoleucine + 20 L-proline + 27 L-threonine + 10 L-tryptophan + 27 L-tyrosine + 52 L-leucine + 28 L-lysine + 43 L-phenylalanine + 50 L-valine  (cytoplasm)

5720. YDR046C_COPII_TransM_ERGL1B_sec_Sec12p_Sar1p_Sec23p_Sec24p_Bet1p_Bos1p_complex Pre budding complex forming for soluble proteins (YDR046C_COPII_TransM_ERGL1B_sec_Sec12p_Sar1p_Sec23p_Sec24p_Bet1p_Bos1p_complex)
   H2O + GTP + YDR046C => H+ + phosphate + GDP + YDR046C_COP_coated  (endoplasmic reticulum)

5721. YDR046C Mature (YDR046C_Mature)
   YDR046C => YDR046C_mature  (Golgi)

5722. YDR058C folding into m (YDR058C_folding_m)
   YDR058C_peptide => YDR058C_folding  (mitochondrion)

5723. YDR058C Misfolding (YDR058C_misfold_m)
   YDR058C_folding => YDR058C_misfolding  (mitochondrion)

5724. YDR058C Misfolding (YDR058C_degradation_misfolding_m)
   YDR058C_misfolding => YDR058C_subunit  (mitochondrion)

5725. YDR062W ERAD misfold sec Kar2p complex (YDR062W_misfold_ERAD_sec_Kar2p_complex)
   14 H2O + 14 ATP + YDR062W => 14 H+ + 14 phosphate + 14 ADP + YDR062W_misf  (endoplasmic reticulum)

5726. YDR062W_ERAD2B
   YDR062W_misf => YDR062W_misf_G1  (endoplasmic reticulum)

5727. YDR062W_ER no real function3 (YDR062W_ERAD3B)
   YDR062W_misf_G1 => YDR062W_misf_G2  (endoplasmic reticulum)

5728. YDR062W_ER no real function4 (YDR062W_ERAD4B)
   YDR062W_misf_G2 => YDR062W_misf_G3  (endoplasmic reticulum)

5729. YDR062W_GPImisfoldII (YDR062W_ERAD5B)
   YDR062W_misf_G3 => YDR062W_misf_G4  (endoplasmic reticulum)

5730. YDR062W sec Cue1p Ubc6p Ubc7p Hrd1p Hrd3p Der1p complex (YDR062W_ERADM_sec_Cue1p_Ubc6p_Ubc7p_Hrd1p_Hrd3p_Der1p_complex)
   YDR062W_misf_G4 => YDR062W_misf_G5  (endoplasmic reticulum)

5731. YDR062W_ERADM2_sec_Cue1p_Ubc6p_Ubc7p_Doa10p_complex
   YDR062W_misf_G4 => YDR062W_misf_G5  (endoplasmic reticulum)

5732. YDR062W_cycle_accumulation
   YDR062W_misf => YDR062W_misf2  (endoplasmic reticulum)

5733. YDR062W cycle accumulation sec acc kar2p complex (YDR062W_cycle_accumulation_sec_acc_Kar2p_complex)
   140 H2O + 140 ATP + YDR062W_misf2 => 140 H+ + 140 phosphate + 140 ADP + YDR062W_misfolding_acc  (endoplasmic reticulum)

5734. YDR062W ERAD sec Dsk2p Rad23p Uba1p complex (YDR062W_ERAD7C_sec_Dsk2p_Rad23p_Uba1p_complex)
   YDR062W_misf_G6 => YDR062W_misfolding  (cytoplasm)

5735. YDR062W_degradation_misfolding_c
   YDR062W_misfolding => YDR062W_subunit  (cytoplasm)

5736. r_YDR062W_subunit_degradation
   729 H2O + 729 ATP + YDR062W_subunit => 729 H+ + 729 phosphate + 29 L-glutamate + 15 L-methionine + 31 L-alanine + 17 L-glutamine + 729 ADP + 33 L-aspartate + 41 L-glycine + 34 L-arginine + 19 L-asparagine + 40 L-serine + 14 L-cysteine + 12 L-histidine + 39 L-isoleucine + 30 L-proline + 29 L-threonine + 4 L-tryptophan + 26 L-tyrosine + 58 L-leucine + 33 L-lysine + 24 L-phenylalanine + 34 L-valine  (cytoplasm)

5737. YDR062W_COPII_TransM_ERGL1B_sec_Sec12p_Sar1p_Sec23p_Sec24p_Bet1p_Bos1p_complex Pre budding complex forming for soluble proteins (YDR062W_COPII_TransM_ERGL1B_sec_Sec12p_Sar1p_Sec23p_Sec24p_Bet1p_Bos1p_complex)
   H2O + GTP + YDR062W => H+ + phosphate + GDP + YDR062W_COP_coated  (endoplasmic reticulum)

5738. YDR062W Mature (YDR062W_Mature)
   YDR062W => YDR062W_mature  (Golgi)

5739. YDR093W ERAD misfold sec Kar2p complex (YDR093W_misfold_ERAD_sec_Kar2p_complex)
   40 H2O + 40 ATP + YDR093W => 40 H+ + 40 phosphate + 40 ADP + YDR093W_misf  (endoplasmic reticulum)

5740. YDR093W_ERAD2B
   YDR093W_misf => YDR093W_misf_G1  (endoplasmic reticulum)

5741. YDR093W_ER no real function3 (YDR093W_ERAD3B)
   YDR093W_misf_G1 => YDR093W_misf_G2  (endoplasmic reticulum)

5742. YDR093W_ER no real function4 (YDR093W_ERAD4B)
   YDR093W_misf_G2 => YDR093W_misf_G3  (endoplasmic reticulum)

5743. YDR093W_GPImisfoldII (YDR093W_ERAD5B)
   YDR093W_misf_G3 => YDR093W_misf_G4  (endoplasmic reticulum)

5744. YDR093W_Survaliancecplx formation of misfoled protein_Yos9p_Hrd3p_Hrd1p_Usa1p_Der1p (YDR093W_ERADL_sec_Cue1p_Ubc6p_Ubc7p_Yos9p_Hrd1p_Hrd3p_Der1p_Usa1p_complex)
   YDR093W_misf_G4 => YDR093W_misf_G5  (endoplasmic reticulum)

5745. YDR093W_cycle_accumulation
   YDR093W_misf => YDR093W_misf2  (endoplasmic reticulum)

5746. YDR093W cycle accumulation sec acc kar2p complex (YDR093W_cycle_accumulation_sec_acc_Kar2p_complex)
   400 H2O + 400 ATP + YDR093W_misf2 => 400 H+ + 400 phosphate + 400 ADP + YDR093W_misfolding_acc  (endoplasmic reticulum)

5747. YDR093W ERAD sec Dsk2p Rad23p Uba1p complex (YDR093W_ERAD7C_sec_Dsk2p_Rad23p_Uba1p_complex)
   YDR093W_misf_G6 => YDR093W_misfolding  (cytoplasm)

5748. YDR093W_degradation_misfolding_c
   YDR093W_misfolding => YDR093W_subunit  (cytoplasm)

5749. r_YDR093W_subunit_degradation
   2095 H2O + 2095 ATP + YDR093W_subunit => 2095 H+ + 2095 phosphate + 106 L-glutamate + 31 L-methionine + 88 L-alanine + 51 L-glutamine + 2095 ADP + 107 L-aspartate + 98 L-glycine + 95 L-arginine + 93 L-asparagine + 122 L-serine + 27 L-cysteine + 23 L-histidine + 98 L-isoleucine + 57 L-proline + 94 L-threonine + 21 L-tryptophan + 57 L-tyrosine + 153 L-leucine + 99 L-lysine + 79 L-phenylalanine + 114 L-valine  (cytoplasm)

5750. YDR093W_COPII_TransM_ERGL1B_sec_Sec12p_Sar1p_Sec23p_Sec24p_Bet1p_Bos1p_complex Pre budding complex forming for soluble proteins (YDR093W_COPII_TransM_ERGL1B_sec_Sec12p_Sar1p_Sec23p_Sec24p_Bet1p_Bos1p_complex)
   H2O + GTP + YDR093W => H+ + phosphate + GDP + YDR093W_COP_coated  (endoplasmic reticulum)

5751. YDR093W Mature (YDR093W_Mature)
   YDR093W => YDR093W_mature  (Golgi)

5752. YDR098C folding into n (YDR098C_folding_n)
   YDR098C_peptide => YDR098C_folding  (nucleus)

5753. YDR098C Misfolding (YDR098C_misfold_n)
   YDR098C_folding => YDR098C_misfolding  (nucleus)

5754. YDR098C Misfolding (YDR098C_degradation_misfolding_n)
   YDR098C_misfolding => YDR098C_subunit  (nucleus)

5755. YDR105C ERAD misfold sec Kar2p complex (YDR105C_misfold_ERAD_sec_Kar2p_complex)
   12 H2O + 12 ATP + YDR105C => 12 H+ + 12 phosphate + 12 ADP + YDR105C_misf  (endoplasmic reticulum)

5756. YDR105C_ERAD2B
   YDR105C_misf => YDR105C_misf_G1  (endoplasmic reticulum)

5757. YDR105C_ER no real function3 (YDR105C_ERAD3B)
   YDR105C_misf_G1 => YDR105C_misf_G2  (endoplasmic reticulum)

5758. YDR105C_ER no real function4 (YDR105C_ERAD4B)
   YDR105C_misf_G2 => YDR105C_misf_G3  (endoplasmic reticulum)

5759. YDR105C_GPImisfoldII (YDR105C_ERAD5B)
   YDR105C_misf_G3 => YDR105C_misf_G4  (endoplasmic reticulum)

5760. YDR105C_Survaliancecplx formation of misfoled protein_Yos9p_Hrd3p_Hrd1p_Usa1p_Der1p (YDR105C_ERADL_sec_Cue1p_Ubc6p_Ubc7p_Yos9p_Hrd1p_Hrd3p_Der1p_Usa1p_complex)
   YDR105C_misf_G4 => YDR105C_misf_G5  (endoplasmic reticulum)

5761. YDR105C_cycle_accumulation
   YDR105C_misf => YDR105C_misf2  (endoplasmic reticulum)

5762. YDR105C cycle accumulation sec acc kar2p complex (YDR105C_cycle_accumulation_sec_acc_Kar2p_complex)
   120 H2O + 120 ATP + YDR105C_misf2 => 120 H+ + 120 phosphate + 120 ADP + YDR105C_misfolding_acc  (endoplasmic reticulum)

5763. YDR105C ERAD sec Dsk2p Rad23p Uba1p complex (YDR105C_ERAD7C_sec_Dsk2p_Rad23p_Uba1p_complex)
   YDR105C_misf_G6 => YDR105C_misfolding  (cytoplasm)

5764. YDR105C_degradation_misfolding_c
   YDR105C_misfolding => YDR105C_subunit  (cytoplasm)

5765. r_YDR105C_subunit_degradation
   587 H2O + 587 ATP + YDR105C_subunit => 587 H+ + 587 phosphate + 16 L-glutamate + 12 L-methionine + 33 L-alanine + 14 L-glutamine + 587 ADP + 17 L-aspartate + 28 L-glycine + 12 L-arginine + 23 L-asparagine + 43 L-serine + 12 L-cysteine + 6 L-histidine + 31 L-isoleucine + 12 L-proline + 39 L-threonine + 13 L-tryptophan + 22 L-tyrosine + 49 L-leucine + 13 L-lysine + 23 L-phenylalanine + 35 L-valine  (cytoplasm)

5766. YDR105C_COPII_TransM_ERGL1B_sec_Sec12p_Sar1p_Sec23p_Sec24p_Bet1p_Bos1p_complex Pre budding complex forming for soluble proteins (YDR105C_COPII_TransM_ERGL1B_sec_Sec12p_Sar1p_Sec23p_Sec24p_Bet1p_Bos1p_complex)
   H2O + GTP + YDR105C => H+ + phosphate + GDP + YDR105C_COP_coated  (endoplasmic reticulum)

5767. YDR105C Mature (YDR105C_Mature)
   YDR105C => YDR105C_mature  (Golgi)

5768. YDR135C ERAD misfold sec Kar2p complex (YDR135C_misfold_ERAD_sec_Kar2p_complex)
   38 H2O + 38 ATP + YDR135C => 38 H+ + 38 phosphate + 38 ADP + YDR135C_misf  (endoplasmic reticulum)

5769. YDR135C_ERAD2B
   YDR135C_misf => YDR135C_misf_G1  (endoplasmic reticulum)

5770. YDR135C_ER no real function3 (YDR135C_ERAD3B)
   YDR135C_misf_G1 => YDR135C_misf_G2  (endoplasmic reticulum)

5771. YDR135C_ER no real function4 (YDR135C_ERAD4B)
   YDR135C_misf_G2 => YDR135C_misf_G3  (endoplasmic reticulum)

5772. YDR135C_GPImisfoldII (YDR135C_ERAD5B)
   YDR135C_misf_G3 => YDR135C_misf_G4  (endoplasmic reticulum)

5773. YDR135C_Survaliancecplx formation of misfoled protein_Yos9p_Hrd3p_Hrd1p_Usa1p_Der1p (YDR135C_ERADL_sec_Cue1p_Ubc6p_Ubc7p_Yos9p_Hrd1p_Hrd3p_Der1p_Usa1p_complex)
   YDR135C_misf_G4 => YDR135C_misf_G5  (endoplasmic reticulum)

5774. YDR135C_cycle_accumulation
   YDR135C_misf => YDR135C_misf2  (endoplasmic reticulum)

5775. YDR135C cycle accumulation sec acc kar2p complex (YDR135C_cycle_accumulation_sec_acc_Kar2p_complex)
   380 H2O + 380 ATP + YDR135C_misf2 => 380 H+ + 380 phosphate + 380 ADP + YDR135C_misfolding_acc  (endoplasmic reticulum)

5776. YDR135C ERAD sec Dsk2p Rad23p Uba1p complex (YDR135C_ERAD7C_sec_Dsk2p_Rad23p_Uba1p_complex)
   YDR135C_misf_G6 => YDR135C_misfolding  (cytoplasm)

5777. YDR135C_degradation_misfolding_c
   YDR135C_misfolding => YDR135C_subunit  (cytoplasm)

5778. r_YDR135C_subunit_degradation
   1969 H2O + 1969 ATP + YDR135C_subunit => 1969 H+ + 1969 phosphate + 78 L-glutamate + 35 L-methionine + 99 L-alanine + 56 L-glutamine + 1969 ADP + 65 L-aspartate + 84 L-glycine + 68 L-arginine + 86 L-asparagine + 116 L-serine + 20 L-cysteine + 29 L-histidine + 124 L-isoleucine + 44 L-proline + 86 L-threonine + 24 L-tryptophan + 53 L-tyrosine + 184 L-leucine + 88 L-lysine + 78 L-phenylalanine + 99 L-valine  (cytoplasm)

5779. YDR135C_COPII_TransM_ERGL1B_sec_Sec12p_Sar1p_Sec23p_Sec24p_Bet1p_Bos1p_complex Pre budding complex forming for soluble proteins (YDR135C_COPII_TransM_ERGL1B_sec_Sec12p_Sar1p_Sec23p_Sec24p_Bet1p_Bos1p_complex)
   H2O + GTP + YDR135C => H+ + phosphate + GDP + YDR135C_COP_coated  (endoplasmic reticulum)

5780. YDR135C Mature (YDR135C_Mature)
   YDR135C => YDR135C_mature  (Golgi)

5781. YDR148C folding into m (YDR148C_folding_m)
   YDR148C_peptide => YDR148C_folding  (mitochondrion)

5782. YDR148C Misfolding (YDR148C_misfold_m)
   YDR148C_folding => YDR148C_misfolding  (mitochondrion)

5783. YDR148C Misfolding (YDR148C_degradation_misfolding_m)
   YDR148C_misfolding => YDR148C_subunit  (mitochondrion)

5784. YDR173C folding into n (YDR173C_folding_n)
   YDR173C_peptide => YDR173C_folding  (nucleus)

5785. YDR173C Misfolding (YDR173C_misfold_n)
   YDR173C_folding => YDR173C_misfolding  (nucleus)

5786. YDR173C Misfolding (YDR173C_degradation_misfolding_n)
   YDR173C_misfolding => YDR173C_subunit  (nucleus)

5787. YDR178W folding into m (YDR178W_folding_m)
   YDR178W_peptide => YDR178W_folding  (mitochondrion)

5788. YDR178W Misfolding (YDR178W_misfold_m)
   YDR178W_folding => YDR178W_misfolding  (mitochondrion)

5789. YDR178W Misfolding (YDR178W_degradation_misfolding_m)
   YDR178W_misfolding => YDR178W_subunit  (mitochondrion)

5790. YDR191W folding into n (YDR191W_folding_n)
   YDR191W_peptide => YDR191W_folding  (nucleus)

5791. YDR191W Misfolding (YDR191W_misfold_n)
   YDR191W_folding => YDR191W_misfolding  (nucleus)

5792. YDR191W Misfolding (YDR191W_degradation_misfolding_n)
   YDR191W_misfolding => YDR191W_subunit  (nucleus)

5793. YDR196C ERAD misfold sec Kar2p complex (YDR196C_misfold_ERAD_sec_Kar2p_complex)
   6 H2O + 6 ATP + YDR196C => 6 H+ + 6 phosphate + 6 ADP + YDR196C_misf  (endoplasmic reticulum)

5794. YDR196C_ERAD2B
   YDR196C_misf => YDR196C_misf_G1  (endoplasmic reticulum)

5795. YDR196C_ER no real function3 (YDR196C_ERAD3B)
   YDR196C_misf_G1 => YDR196C_misf_G2  (endoplasmic reticulum)

5796. YDR196C_ER no real function4 (YDR196C_ERAD4B)
   YDR196C_misf_G2 => YDR196C_misf_G3  (endoplasmic reticulum)

5797. YDR196C_GPImisfoldII (YDR196C_ERAD5B)
   YDR196C_misf_G3 => YDR196C_misf_G4  (endoplasmic reticulum)

5798. YDR196C_Survaliancecplx formation of misfoled protein_Yos9p_Hrd3p_Hrd1p_Usa1p_Der1p (YDR196C_ERADL_sec_Cue1p_Ubc6p_Ubc7p_Yos9p_Hrd1p_Hrd3p_Der1p_Usa1p_complex)
   YDR196C_misf_G4 => YDR196C_misf_G5  (endoplasmic reticulum)

5799. YDR196C_cycle_accumulation
   YDR196C_misf => YDR196C_misf2  (endoplasmic reticulum)

5800. YDR196C cycle accumulation sec acc kar2p complex (YDR196C_cycle_accumulation_sec_acc_Kar2p_complex)
   60 H2O + 60 ATP + YDR196C_misf2 => 60 H+ + 60 phosphate + 60 ADP + YDR196C_misfolding_acc  (endoplasmic reticulum)

5801. YDR196C ERAD sec Dsk2p Rad23p Uba1p complex (YDR196C_ERAD7C_sec_Dsk2p_Rad23p_Uba1p_complex)
   YDR196C_misf_G6 => YDR196C_misfolding  (cytoplasm)

5802. YDR196C_degradation_misfolding_c
   YDR196C_misfolding => YDR196C_subunit  (cytoplasm)

5803. r_YDR196C_subunit_degradation
   313 H2O + 313 ATP + YDR196C_subunit => 313 H+ + 313 phosphate + 16 L-glutamate + 9 L-methionine + 13 L-alanine + 11 L-glutamine + 313 ADP + 12 L-aspartate + 13 L-glycine + 14 L-arginine + 11 L-asparagine + 18 L-serine + 4 L-cysteine + 3 L-histidine + 14 L-isoleucine + 9 L-proline + 9 L-threonine + L-tryptophan + 11 L-tyrosine + 30 L-leucine + 18 L-lysine + 6 L-phenylalanine + 20 L-valine  (cytoplasm)

5804. YDR196C_s_COPII_normal_ERGL1A_sec_Sec12p_Sar1p_Sec23p_Sec24p_Erv29p_Bet1p_Bos1p_complex Pre budding complex forming for soluble proteins (YDR196C_COPII_normal_ERGL1A_sec_Sec12p_Sar1p_Sec23p_Sec24p_Erv29p_Bet1p_Bos1p_complex)
   H2O + GTP + YDR196C => H+ + phosphate + GDP + YDR196C_COP_coated  (endoplasmic reticulum)

5805. YDR196C Mature (YDR196C_Mature)
   YDR196C => YDR196C_mature  (Golgi)

5806. YDR196C_mature_GLER3_final demand (YDR196C_GLER3_Final_demand)
   YDR196C_mature => YDR196C_folding  (endoplasmic reticulum)

5807. YDR204W folding into m (YDR204W_folding_m)
   YDR204W_peptide => YDR204W_folding  (mitochondrion)

5808. YDR204W Misfolding (YDR204W_misfold_m)
   YDR204W_folding => YDR204W_misfolding  (mitochondrion)

5809. YDR204W Misfolding (YDR204W_degradation_misfolding_m)
   YDR204W_misfolding => YDR204W_subunit  (mitochondrion)

5810. YDR208W folding into n (YDR208W_folding_n)
   YDR208W_peptide => YDR208W_folding  (nucleus)

5811. YDR208W Misfolding (YDR208W_misfold_n)
   YDR208W_folding => YDR208W_misfolding  (nucleus)

5812. YDR208W Misfolding (YDR208W_degradation_misfolding_n)
   YDR208W_misfolding => YDR208W_subunit  (nucleus)

5813. YDR231C folding into m (YDR231C_folding_m)
   YDR231C_peptide => YDR231C_folding  (mitochondrion)

5814. YDR231C Misfolding (YDR231C_misfold_m)
   YDR231C_folding => YDR231C_misfolding  (mitochondrion)